KBase model GCF_000013425.1: Folate biosynthesis
Organism: Staphylococcus aureus subsp. aureus NCTC 8325
15 reactions and 11 genes.
The model file names no subsystems; reactions are grouped by the subsystem or pathway that their identifiers have in BiGG, VMH, KEGG or MetaCyc, so a group may be only a fragment of its pathway.

- NADH + H+ + Dihydrobiopterin ⇌ NAD + Tetrahydrobiopterin in the cytosol. 5,6,7,8-tetrahydrobiopterin:NAD+ oxidoreductase (EC 1.5.1.34, 1.6.99.7), encoded by SAOUHSC_02829. KEGG R01793.
- NADPH + H+ + Dihydrobiopterin ⇌ NADP + Tetrahydrobiopterin in the cytosol. 5,6,7,8-tetrahydrobiopterin:NADP+ oxidoreductase (EC 1.5.1.34), encoded by SAOUHSC_02829. KEGG R01794.
- L-Glutamine + Chorismate ⇌ L-Glutamate + ADC in the cytosol. chorismate:L-glutamine aminotransferase (EC 2.6.1.85), encoded by SAOUHSC_00722 or SAOUHSC_01367 or SAOUHSC_00723. KEGG R01716.
- ATP + L-Glutamate + Dihydropteroate → ADP + Phosphate + H+ + Dihydrofolate in the cytosol. 7,8-dihydropteroate:L-glutamate ligase (ADP-forming) (EC 6.3.2.12, 6.3.2.17), encoded by SAOUHSC_01766. KEGG R02237.
- ATP + L-Glutamate + Tetrahydrofolate → ADP + Phosphate + H+ + THF-L-glutamate in the cytosol. Tetrahydrofolate:L-glutamate gamma-ligase (ADP-forming) (EC 6.3.2.17), encoded by SAOUHSC_01766. KEGG R00942.
- ADC → Pyruvate + H+ + ABEE in the cytosol. 4-amino-4-deoxychorismate pyruvate-lyase (EC 4.1.3.38), encoded by SAOUHSC_00724. KEGG R05553.
- ABEE + 2-Amino-4-hydroxy-6-hydroxymethyl-7-8-dihydropteridinediphosphate → PPi + H+ + Dihydropteroate in the cytosol. 2-amino-4-hydroxy-6-hydroxymethyl-7,8-dihydropteridine-diphosphate:4-aminobenzoate 2-amino-4-hydroxydihydropteridine-6-methenyltransferase (EC 2.5.1.15), encoded by SAOUHSC_00489. KEGG R03067.
- ABEE + 6-hydroxymethyl dihydropterin ⇌ H2O + Dihydropteroate in the cytosol. 2-amino-4-hydroxy-6-hydroxymethyl-7,8-dihydropteridine:4-aminobenzoate 2-amino-4-hydroxydihydropteridine-6-methenyltransferase (EC 2.5.1.15), encoded by SAOUHSC_00489. KEGG R03066.
- H2O + GTP → Formamidopyrimidine nucleoside triphosphate in the cytosol. GTP 8,9-hydrolase (EC 3.5.4.16), encoded by SAOUHSC_00549. KEGG R00428.
- H2O + Formamidopyrimidine nucleoside triphosphate ⇌ Formate + H+ + 2,5-Diaminopyrimidine nucleoside triphosphate in the cytosol. formamidopyrimidine nucleoside triphosphate amidohydrolase (EC 3.5.4.16), encoded by SAOUHSC_00549. KEGG R05046.
- 2,5-Diaminopyrimidine nucleoside triphosphate ⇌ 2,5-Diamino-6-(5'-triphosphoryl-3',4'-trihydroxy-2'-oxopentyl)- amino-4-oxopyrimidine in the cytosol. 2,5-Diaminopyrimidine nucleoside triphosphate mutase (EC 3.5.4.16), encoded by SAOUHSC_00549. KEGG R05048.
- 2,5-Diamino-6-(5'-triphosphoryl-3',4'-trihydroxy-2'-oxopentyl)- amino-4-oxopyrimidine → H2O + 7,8-Dihydroneopterin 3'-triphosphate in the cytosol. 2-Amino-4-hydroxy-6-(erythro-1,2,3-trihydroxypropyl) dihydropteridine triphosphate hydrolase (EC 3.5.4.16), encoded by SAOUHSC_00549. KEGG R04639.
- 3 H2O + 7,8-Dihydroneopterin 3'-triphosphate → 3 Phosphate + 3 H+ + Dihydroneopterin in the cytosol. 2-Amino-4-hydroxy-6-(erythro-1,2,3-trihydroxypropyl) dihydropteridine triphosphate phosphohydrolase (alkaline optimum) (EC 3.1.3.1), encoded by SAOUHSC_02958. KEGG R04620.
- Dihydroneopterin ⇌ Glycolaldehyde + 6-hydroxymethyl dihydropterin in the cytosol. 2-amino-4-hydroxy-6-(D-erythro-1,2,3-trihydroxypropyl)-7,8-dihydropteridine glycolaldehyde-lyase (EC 4.1.2.25), encoded by SAOUHSC_00490. KEGG R03504.
- ATP + 6-hydroxymethyl dihydropterin ⇌ AMP + H+ + 2-Amino-4-hydroxy-6-hydroxymethyl-7-8-dihydropteridinediphosphate in the cytosol. ATP:2-amino-4-hydroxy-6-hydroxymethyl-7,8-dihydropteridine 6'-pyrophosphotransferase (EC 2.7.6.3), encoded by SAOUHSC_00491. KEGG R03503.

Genes: SAOUHSC_00489, SAOUHSC_00490, SAOUHSC_00549, SAOUHSC_00491, SAOUHSC_02958, SAOUHSC_02829, SAOUHSC_00724, SAOUHSC_00722, SAOUHSC_01367, SAOUHSC_00723, SAOUHSC_01766